BiGGr 562_46712: Alternate Carbon Metabolism
Organism: Escherichia coli (genome 562.46712)
208 reactions and 172 genes.
The model file names no subsystems; reactions are grouped by the subsystem or pathway that their identifiers have in BiGG, VMH, KEGG or MetaCyc, so a group may be only a fragment of its pathway.

1. phosphopentomutase, EC 5.4.2, 5.4.2.2, 5.4.2.7
   alpha-D-ribose 1-phosphate(2-) <=> D-ribofuranose 5-phosphate(2-)  (cytosol)
   Genes: HACGFLCL_04839

2. ribose 5-phosphate phosphatase
   H2O + D-ribofuranose 5-phosphate(2-) => phosphate + D-ribofuranose  (cytosol)
   Genes: HACGFLCL_03879 or HACGFLCL_01149 or HACGFLCL_04078 or HACGFLCL_01617 or HACGFLCL_00048

3. ribokinase, EC 2.7.1.15
   ATP(4-) + D-ribofuranose => ADP(3-) + hydron + D-ribofuranose 5-phosphate(2-)  (cytosol)
   Genes: HACGFLCL_05499

4. Propionate kinase, EC 2.7.2.15
   ADP(3-) + propanoyl phosphate(2-) <=> ATP(4-) + propionate  (cytosol)
   Genes: HACGFLCL_00702

5. xylulokinase, EC 2.7.1.17
   ATP(4-) + D-xylulose => ADP(3-) + hydron + D-xylulose 5-phosphate(2-)  (cytosol)
   Genes: HACGFLCL_04756 or HACGFLCL_00228

6. galactokinase, EC 2.7.1.6
   ATP(4-) + alpha-D-galactose <=> ADP(3-) + alpha-D-galactose 1-phosphate(2-) + hydron  (cytosol)
   Genes: HACGFLCL_03992

7. UDPglucose--hexose-1-phosphate uridylyltransferase, EC 2.7.7.12
   alpha-D-galactose 1-phosphate(2-) + UDP-alpha-D-glucose(2-) <=> D-glucopyranose 1-phosphate(2-) + UDP-alpha-D-galactose(2-)  (cytosol)
   Genes: HACGFLCL_03991

8. phosphoglucomutase, EC 5.4.2.2, 5.4.2.5, 5.4.2.8
   D-glucopyranose 1-phosphate(2-) <=> D-glucopyranose 6-phosphate(2-)  (cytosol)
   Genes: HACGFLCL_01149 or HACGFLCL_04064 or HACGFLCL_02985

9. alpha,alpha-trehalose-phosphate synthase (UDP-forming), EC 2.4.1.15
   D-glucopyranose 6-phosphate(2-) + UDP-alpha-D-glucose(2-) => hydron + alpha,alpha-trehalose 6-phosphate(2-) + UDP(3-)  (cytosol)
   Genes: HACGFLCL_02263

10. Cinnamate dioxygenase, EC 1.14.12.19
   trans-cinnamate + hydron + NADH(2-) + dioxygen => (E)-3-[(5S,6R)-5,6-dihydroxycyclohexa-1,3-dienyl]acrylate + NAD(1-)  (cytosol)
   Genes: HACGFLCL_01299 and HACGFLCL_01303 and HACGFLCL_01301 and HACGFLCL_01302

11. 2,3-dihydroxycinnamate dehydrogenase, EC 1.3.1.87
   (E)-3-[(5S,6R)-5,6-dihydroxycyclohexa-1,3-dienyl]acrylate + NAD(1-) => trans-caffeate + hydron + NADH(2-)  (cytosol)
   Genes: HACGFLCL_01300

12. 2,3-dihydroxycinnamate 1,2-dioxygenase, EC 1.13.11.16
   trans-caffeate + dioxygen => hydron + 2-hydroxy-6-oxonona-2,4,7-trienedioate  (cytosol)
   Genes: HACGFLCL_04391

13. lacaldehyde reductase (S-propane-1,2-diol forming), EC 1.1.1.77
   hydron + (S)-lactaldehyde + NADH(2-) <=> (S)-propane-1,2-diol + NAD(1-)  (cytosol)
   Genes: HACGFLCL_01034

14. aldehyde dehydrogenase (butanal, NAD)
   butanal + H2O + NAD(1-) => butyrate + 2 hydron + NADH(2-)  (cytosol)

15. Acetyl-CoA:butyrate-CoA transferase, EC 2.8.3.8
   acetyl-CoA(4-) + butyrate => acetate + butyryl-CoA(4-)  (cytosol)
   Genes: GAP

16. alcohol dehydrogenase (glycerol), EC 1.1.1.21, 1.1.1.72
   D-glyceraldehyde + hydron + NADH(2-) <=> glycerol + NAD(1-)  (cytosol)
   Genes: HACGFLCL_02863 or HACGFLCL_03132

17. glycerol kinase, EC 2.7.1.30
   ATP(4-) + glycerol => ADP(3-) + sn-glycerol 3-phosphate(2-) + hydron  (cytosol)
   Genes: HACGFLCL_05319

18. glycerol-3-phosphatase, EC 3.1.3.2, 3.1.3.21
   sn-glycerol 3-phosphate(2-) + H2O => glycerol + phosphate  (cytosol)
   Genes: HACGFLCL_03879 or HACGFLCL_04078

19. Glycerol dehydrogenase, EC 1.1.1.6
   glycerol + NAD(1-) => dihydroxyacetone + hydron + NADH(2-)  (cytosol)
   Genes: HACGFLCL_05294

20. Dihydroxyacetone phosphotransferase, EC 2.7.1.121
   dihydroxyacetone + phosphonatoenolpyruvate => glycerone phosphate(2-) + pyruvate  (cytosol)
   Genes: GAP

21. Rhamnulose-1-phosphate aldolase, EC 4.1.2.19
   L-rhamnulose 1-phosphate(2-) <=> glycerone phosphate(2-) + (S)-lactaldehyde  (cytosol)
   Genes: HACGFLCL_05343

22. Tagatose-bisphosphate aldolase, EC 4.1.2.40
   D-tagatofuranose 1,6-bisphosphate(4-) <=> glycerone phosphate(2-) + glyceraldehyde 3-phosphate(2-)  (cytosol)
   Genes: (HACGFLCL_00687 and HACGFLCL_00680) or (HACGFLCL_01891 and HACGFLCL_01890)

23. glycerol-3-phosphate dehydrogenase (NADP), EC 1.1.1.94
   sn-glycerol 3-phosphate(2-) + NADP(3-) <=> glycerone phosphate(2-) + hydron + NADPH(4-)  (cytosol)
   Genes: HACGFLCL_00188

24. L-fuculose 1-phosphate aldolase, EC 4.1.2.17
   L-fuculose 1-phosphate(2-) <=> glycerone phosphate(2-) + (S)-lactaldehyde  (cytosol)
   Genes: HACGFLCL_01033

25. alkaline phosphatase, EC 3.1.3, 3.1.3.1, 3.1.3.2
   glycerone phosphate(2-) + H2O => dihydroxyacetone + phosphate  (cytosol)
   Genes: HACGFLCL_01149

26. lactaldehyde dehydrogenase, EC 1.2.1.22
   H2O + (S)-lactaldehyde + NAD(1-) => 2 hydron + (S)-lactate + NADH(2-)  (cytosol)
   Genes: HACGFLCL_02929

27. sorbitol-6-phosphate dehydrogenase, EC 1.1.1.140
   NAD(1-) + D-glucitol 6-phosphate(2-) <=> beta-D-fructofuranose 6-phosphate(2-) + hydron + NADH(2-)  (cytosol)
   Genes: HACGFLCL_01133

28. mannose-6-phosphate isomerase, EC 5.3.1.8
   alpha-D-mannose 6-phosphate(2-) <=> beta-D-fructofuranose 6-phosphate(2-)  (cytosol)
   Genes: HACGFLCL_02560

29. mannitol-1-phosphate 5-dehydrogenase, EC 1.1.1.17
   D-mannitol 1-phosphate(2-) + NAD(1-) <=> beta-D-fructofuranose 6-phosphate(2-) + hydron + NADH(2-)  (cytosol)
   Genes: HACGFLCL_00199

30. D-fructose 6-phosphate phosphatase
   beta-D-fructofuranose 6-phosphate(2-) + H2O => beta-D-fructofuranose + phosphate  (cytosol)
   Genes: HACGFLCL_03879 or HACGFLCL_00048 or HACGFLCL_01149 or HACGFLCL_01617 or HACGFLCL_05424

31. xylose isomerase, EC 5.3.1.5
   D-glucopyranose <=> beta-D-fructofuranose  (cytosol)
   Genes: HACGFLCL_00227

32. hexokinase (D-fructose:ATP), EC 2.7.1.1, 2.7.1.4
   ATP(4-) + beta-D-fructofuranose => ADP(3-) + beta-D-fructofuranose 6-phosphate(2-) + hydron  (cytosol)
   Genes: HACGFLCL_04348

33. Allulose 6-phosphate epimerase, EC 5.1.3, 5.1.3.-
   D-psicose 6-phosphate(2-) <=> beta-D-fructofuranose 6-phosphate(2-)  (cytosol)
   Genes: GAP

34. Galactitol-1-phosphate dehydrogenase, EC 1.1.1.251, 1.1.1.
   galactitol 1-phosphate(2-) + NAD(1-) <=> hydron + NADH(2-) + D-tagatopyranose 1-phosphate(2-)  (cytosol)
   Genes: HACGFLCL_01896

35. Mannonate oxidoreductase, EC 1.1.1.57
   D-mannonate + NAD(1-) <=> D-fructofuranuronate + hydron + NADH(2-)  (cytosol)
   Genes: HACGFLCL_02794

36. glucuronate isomerase (D-glucuronate), EC 5.3.1.12
   D-glucopyranuronate <=> D-fructofuranuronate  (cytosol)
   Genes: HACGFLCL_00723

37. tagaturonate reductase, EC 1.1.1.58
   D-altronate + NAD(1-) <=> hydron + NADH(2-) + D-tagaturonate  (cytosol)
   Genes: HACGFLCL_02820

38. 2-dehydro-L-gulonate reductase (NADH)
   2-dehydro-L-idonate + hydron + NADH(2-) => L-idonate + NAD(1-)  (cytosol)
   Genes: HACGFLCL_00239

39. L-idonate 5-dehydrogenase, EC 1.1.1.264, 1.1.1.366
   5-dehydro-D-gluconate + hydron + NADH(2-) <=> L-idonate + NAD(1-)  (cytosol)
   Genes: GAP

40. 2,3-dihydroxyphenylpropionate dehydrogenase, EC 1.3.1.87
   3-(cis-5,6-dihydroxycyclohexa-1,3-dienyl)propanoate + NAD(1-) => 3-(2,3-dihydroxyphenyl)propanoate + hydron + NADH(2-)  (cytosol)
   Genes: HACGFLCL_01300

41. 2,3-dihydroxypheylpropionate 1,2-dioxygenase, EC 1.13.11.16
   3-(2,3-dihydroxyphenyl)propanoate + dioxygen => hydron + 2-hydroxy-6-oxonona-2,4-dienedioate  (cytosol)
   Genes: HACGFLCL_04391

42. 2,5-diketo-D-gluconate reductase (NADPH), EC 1.1.1, 1.1.1.215
   2,5-didehydro-D-gluconate + hydron + NADPH(4-) => 5-dehydro-D-gluconate + NADP(3-)  (cytosol)
   Genes: HACGFLCL_00239

43. 5-keto-D-gluconate 5-reductase
   D-gluconate + NAD(1-) <=> 5-dehydro-D-gluconate + hydron + NADH(2-)  (cytosol)
   Genes: HACGFLCL_00990

44. L-indonate 5-dehydrogenase (NADP), EC 1.1.1.264
   5-dehydro-D-gluconate + hydron + NADPH(4-) => L-idonate + NADP(3-)  (cytosol)
   Genes: GAP

45. aldehyde dehydrogenase (acetaldehyde, NADP), EC 1.2.1.-, 1.2.1.4, 1.2.1.5
   acetaldehyde + H2O + NADP(3-) => acetate + 2 hydron + NADPH(4-)  (cytosol)
   Genes: HACGFLCL_00211 or HACGFLCL_00801 or HACGFLCL_00807 or HACGFLCL_04236 or HACGFLCL_04948

46. 2-dehydro-L-gulonate reductase (NADPH)
   2-dehydro-L-idonate + hydron + NADPH(4-) => L-idonate + NADP(3-)  (cytosol)
   Genes: HACGFLCL_00239

47. gamma-glutamyl-gamma aminobutyric acid dehydrogenase, EC 1.2.1.-
   gamma-glutamyl-gamma-aminobutyraldehyde + H2O + NADP(3-) <=> 4-(L-gamma-glutamylamino)butanoate + 2 hydron + NADPH(4-)  (cytosol)
   Genes: HACGFLCL_03004

48. gamma-glutamyl-gamma-aminobutyric acid hydrolase, EC 3.5.1.94
   4-(L-gamma-glutamylamino)butanoate + H2O => gamma-aminobutyric acid + L-glutamate(1-)  (cytosol)
   Genes: HACGFLCL_03006

49. gamma glutamyl putrescine synthase, EC 6.3.1.11
   ATP(4-) + L-glutamate(1-) + 1,4-butanediammonium => ADP(3-) + gamma-L-glutamylputrescinium(1+) + hydron + phosphate  (cytosol)
   Genes: HACGFLCL_03007

50. gamma glutamyl putrescine oxidase
   gamma-L-glutamylputrescinium(1+) + H2O + dioxygen => gamma-glutamyl-gamma-aminobutyraldehyde + hydrogen peroxide + ammonium  (cytosol)
   Genes: HACGFLCL_03003

51. Hydroxypyruvate reductase (NADPH), EC 1.1.1, 1.1.1.79, 1.1.1.81
   hydron + 3-hydroxypyruvate + NADPH(4-) => D-glycerate + NADP(3-)  (cytosol)
   Genes: HACGFLCL_03487 or HACGFLCL_00239

52. aldehyde dehydrogenase (propanal, NADP)
   H2O + NADP(3-) + propanal => 2 hydron + NADPH(4-) + propionate  (cytosol)
   Genes: HACGFLCL_00211 or HACGFLCL_04948 or HACGFLCL_00801

53. 3-keto-L-gulonate 6-phosphate decarboxylase, EC 4.1.1.85
   3-dehydro-L-gulonate 6-phosphate + hydron => CO2 + L-xylulose 5-phosphate(2-)  (cytosol)
   Genes: HACGFLCL_05012

54. L-xylulose 5-phosphate 3-epimerase, EC 5.-.-.-, 5.1.3.22
   L-xylulose 5-phosphate(2-) => L-ribulose 5-phosphate(2-)  (cytosol)
   Genes: HACGFLCL_05011

55. L-ribulose-phosphate 4-epimerase, EC 5.1.3.4
   L-ribulose 5-phosphate(2-) <=> D-xylulose 5-phosphate(2-)  (cytosol)
   Genes: HACGFLCL_04758 or HACGFLCL_05010

56. 2,5-diketo-D-gluconate reductase
   2,5-didehydro-D-gluconate + hydron + NADPH(4-) => 2-dehydro-L-idonate + NADP(3-)  (cytosol)
   Genes: HACGFLCL_00800 or HACGFLCL_04615

57. 2-Dehydro-L-gulonate reductase to gluconate (NADH)
   2-dehydro-L-idonate + hydron + NADH(2-) => D-gluconate + NAD(1-)  (cytosol)
   Genes: HACGFLCL_00239

58. ureidoglycolate dehydrogenase, EC 1.1.1.154, 1.1.1.350
   NAD(1-) + (-)-ureidoglycolate => hydron + NADH(2-) + oxalurate  (cytosol)
   Genes: HACGFLCL_04215

59. 3-(3-hydroxy-phenyl)propionate hydroxylase, EC 1.14.13.127
   3-(3-hydroxyphenyl)propanoate + hydron + NADH(2-) + dioxygen => 3-(2,3-dihydroxyphenyl)propanoate + H2O + NAD(1-)  (cytosol)
   Genes: HACGFLCL_04392

60. malate decarboxylating oxidoreductase (decarboxylating), EC 1.1.1.83
   (R)-malate(2-) + NAD(1-) => CO2 + NADH(2-) + pyruvate  (cytosol)
   Genes: HACGFLCL_02365

61. Hydroxypyruvate reductase (NADH), EC 1.1.1.26, 1.1.1.29, 1.1.1.81
   hydron + 3-hydroxypyruvate + NADH(2-) => D-glycerate + NAD(1-)  (cytosol)
   Genes: HACGFLCL_03487 or HACGFLCL_00239

62. L-galactonate oxidoreductase, EC 1.1.1.
   L-galactonate + NAD(1-) => hydron + NADH(2-) + D-tagaturonate  (cytosol)
   Genes: HACGFLCL_04865

63. Phenylpropanoate Dioxygenase, EC 1.14.12.19
   hydron + NADH(2-) + dioxygen + 3-phenylpropionate => 3-(cis-5,6-dihydroxycyclohexa-1,3-dienyl)propanoate + NAD(1-)  (cytosol)
   Genes: HACGFLCL_01299 and HACGFLCL_01303 and HACGFLCL_01301 and HACGFLCL_01302

64. 7-?-hydroxysteroid dehydrogenase
   Cholate c + NAD(1-) => 3alpha,12alpha-dihydroxy-7-oxo-5beta-cholanate + hydron + NADH(2-)  (cytosol)
   Genes: HACGFLCL_02552

65. 3-hydroxycinnamate hydroxylase, EC 1.14.13.127
   trans-3-coumarate + hydron + NADH(2-) + dioxygen => trans-caffeate + H2O + NAD(1-)  (cytosol)
   Genes: HACGFLCL_04392

66. 3-Hydroxypropanal Dehydrogenase
   3-hydroxypropanal + H2O + NAD(1-) => 3-hydroxypropionate + 2 hydron + NADH(2-)  (cytosol)
   Genes: HACGFLCL_03004

67. Propane-1,2-diol:NADP+ 1-oxidoreductase, EC 1.1.1
   hydron + (R)-lactaldehyde + NADPH(4-) => (R)-propane-1,2-diol + NADP(3-)  (cytosol)
   Genes: HACGFLCL_04415

68. 1,3-propanediol dehydrogenase
   3-hydroxypropanal + hydron + NADPH(4-) <=> propane-1,3-diol + NADP(3-)  (cytosol)
   Genes: HACGFLCL_00801

69. acrylyl-CoA reductase, EC 1.3.1.-, 1.3.1.84
   NADP(3-) + propionyl-CoA(4-) <=> hydron + NADPH(4-) + acryloyl-CoA(4-)  (cytosol)
   Genes: HACGFLCL_00567

70. Methylmalonyl-CoA decarboxylase, EC 4.1.1.41, 4.1.1.9
   hydron + (S)-methylmalonyl-CoA(5-) => CO2 + propionyl-CoA(4-)  (cytosol)
   Genes: HACGFLCL_00896

71. Propanoyl-CoA: succinate CoA-transferase, EC 2.8.3.1
   propionyl-CoA(4-) + succinate(2-) => propionate + succinyl-CoA(5-)  (cytosol)
   Genes: HACGFLCL_00894

72. acetate-CoA ligase (ADP-forming), EC 6.2.1.13
   ATP(4-) + coenzyme A(4-) + propionate => ADP(3-) + phosphate + propionyl-CoA(4-)  (cytosol)
   Genes: HACGFLCL_05144 or HACGFLCL_04406

73. Phosphate acetyltransferase, EC 2.3.1.222, 2.3.1.8
   phosphate + propionyl-CoA(4-) => coenzyme A(4-) + propanoyl phosphate(2-)  (cytosol)
   Genes: HACGFLCL_01613

74. maltose O-acetyltransferase, EC 2.3.1.79
   acetyl-CoA(4-) + maltose <=> 1-O-acetylmaltose + coenzyme A(4-)  (cytosol)
   Genes: HACGFLCL_04281

75. D-glucose O-acetyltransferase, EC 2.3.1.79
   acetyl-CoA(4-) + D-glucopyranose <=> 6-O-acetyl-beta-D-glucose + coenzyme A(4-)  (cytosol)
   Genes: HACGFLCL_04281

76. 2-Oxobutanoate formate lyase, EC 2.3.1, 2.3.1.54
   2-oxobutanoate + coenzyme A(4-) => formate + propionyl-CoA(4-)  (cytosol)
   Genes: (HACGFLCL_03792 and HACGFLCL_03791 and HACGFLCL_01258) or (HACGFLCL_03792 and HACGFLCL_03791) or (HACGFLCL_03792 and HACGFLCL_00703)

77. Formyl-CoA Transferase, EC 2.8.3.16
   formyl-CoA(4-) + oxalate(2-) <=> formate + oxalyl-CoA(5-)  (cytosol)
   Genes: HACGFLCL_01463

78. Oxalyl-CoA decarboxylase, EC 4.1.1.8
   hydron + oxalyl-CoA(5-) => CO2 + formyl-CoA(4-)  (cytosol)
   Genes: HACGFLCL_01464

79. 2-methylcitrate synthase, EC 2.3.3.5
   H2O + oxaloacetate(2-) + propionyl-CoA(4-) => 2-methylcitrate(3-) + coenzyme A(4-) + hydron  (cytosol)
   Genes: HACGFLCL_04408

80. 2-methylcitrate dehydratase, EC 4.2.1.79
   2-methylcitrate(3-) => (Z)-but-2-ene-1,2,3-tricarboxylate + H2O  (cytosol)
   Genes: HACGFLCL_04407

81. 2-methylisocitrate dehydratase, EC 4.2.1.99
   (Z)-but-2-ene-1,2,3-tricarboxylate + H2O <=> (2S,3R)-3-hydroxybutane-1,2,3-tricarboxylate  (cytosol)
   Genes: HACGFLCL_04704

82. methylisocitrate lyase, EC 4.1.3.30
   (2S,3R)-3-hydroxybutane-1,2,3-tricarboxylate <=> pyruvate + succinate(2-)  (cytosol)
   Genes: HACGFLCL_04409

83. 2-keto-3-deoxy-L-rhamnonate aldolase
   2-dehydro-3-deoxy-L-rhamnonate <=> (S)-lactaldehyde + pyruvate  (cytosol)
   Genes: HACGFLCL_01662

84. lacaldehyde reductase (S-propane-1,2-diol forming)
   hydron + (S)-lactaldehyde + NADPH(4-) => (S)-propane-1,2-diol + NADP(3-)  (cytosol)
   Genes: HACGFLCL_04415

85. oxepin-CoA hydrolase/ 3-oxo-5,6-dehydrosuberyl-CoA semialdehyde dehydrogenase (NADP+)
   2-oxepin-2(3H)-ylideneacetyl-CoA(4-) + 2 H2O + NADP(3-) => 3-oxo-5,6-dehydrosuberyl-CoA(5-) + 2 hydron + NADPH(4-)  (cytosol)
   Genes: GAP

86. 3-oxo-5,6-dehydrosuberyl-CoA thiolase, EC 2.3.1.223
   3-oxo-5,6-dehydrosuberyl-CoA(5-) + coenzyme A(4-) => 2,3-didehydroadipoyl-CoA(5-) + acetyl-CoA(4-)  (cytosol)
   Genes: GAP

87. 2,3-dehydroadipyl-CoA hydratase, EC 4.2.1.17
   2,3-didehydroadipoyl-CoA(5-) + H2O <=> (3S)-hydroxyadipyl-CoA(5-)  (cytosol)
   Genes: GAP

88. 3-hydroxyadipyl-CoA dehydrogenase (NAD+), EC 1.1.1.157, 1.1.1.35
   (3S)-hydroxyadipyl-CoA(5-) + NAD(1-) <=> hydron + NADH(2-) + 3-oxoadipyl-CoA(5-)  (cytosol)
   Genes: GAP

89. 2,5-diketo-D-gluconate reductase (NADH)
   2,5-didehydro-D-gluconate + hydron + NADH(2-) => 5-dehydro-D-gluconate + NAD(1-)  (cytosol)
   Genes: HACGFLCL_00239

90. 5-dehydro-D-gluconate reductase, EC 1.1.1, 1.1.1.69
   5-dehydro-D-gluconate + hydron + NADPH(4-) => D-gluconate + NADP(3-)  (cytosol)
   Genes: GAP

91. aldehyde dehydrogenase (phenylacetaldehyde, NAD), EC 1.2.1.39, 1.2.1.5
   H2O + NAD(1-) + phenylacetaldehyde <=> 2 hydron + NADH(2-) + phenylacetate  (cytosol)
   Genes: GAP

92. 2-Dehydro-L-gulonate reductase to gluconate (NADPH)
   2-dehydro-L-idonate + hydron + NADPH(4-) => D-gluconate + NADP(3-)  (cytosol)
   Genes: HACGFLCL_00239

93. NADPH-dependent curcumin reductase
   curcumin + hydron + NADPH(4-) => dihydrocurcumin + NADP(3-)  (cytosol)
   Genes: HACGFLCL_02898

94. NADPH-dependent dihydrocurcumin reductase
   dihydrocurcumin + hydron + NADPH(4-) => NADP(3-) + tetrahydrocurcumin  (cytosol)
   Genes: HACGFLCL_02898

95. 3-sulfolactaldehyde reductase
   hydron + NADH(2-) + 3-sulfolactaldehyde(1-) => 3-sulfopropanediol(1-) + NAD(1-)  (cytosol)
   Genes: HACGFLCL_05368

96. myo-Inositol:oxygen oxidoreductase, EC 1.13.99.1
   myo-inositol + dioxygen <=> D-glucopyranuronate + H2O + hydron  (cytosol)
   Genes: HACGFLCL_00321

97. 2,3 dioxo-L-gulonate reductase, EC 1.1.1.130
   2,3-diketogulonate + hydron + NADH(2-) => 3-dehydro-L-gulonate + NAD(1-)  (cytosol)
   Genes: GAP

98. 3-keto-L-gulonate kinase, EC 2.7.1.53
   3-dehydro-L-gulonate + ATP(4-) => 3-dehydro-L-gulonate 6-phosphate + ADP(3-) + hydron  (cytosol)
   Genes: GAP

99. ring 1,2-phenylacetyl-CoA epoxidase (NADPH)
   hydron + NADPH(4-) + dioxygen + phenylacetyl-CoA(4-) => H2O + NADP(3-) + 2-(1,2-epoxy-1,2-dihydrophenyl)acetyl-CoA(4-)  (cytosol)
   Genes: GAP

100. ring 1,2-epoxyphenylacetyl-CoA isomerase (oxepin-CoA forming)
   2-(1,2-epoxy-1,2-dihydrophenyl)acetyl-CoA(4-) <=> 2-oxepin-2(3H)-ylideneacetyl-CoA(4-)  (cytosol)
   Genes: GAP

101. phenylacetate-CoA ligase, EC 6.2.1.30
   ATP(4-) + coenzyme A(4-) + phenylacetate => adenosine 5'-monophosphate(2-) + phenylacetyl-CoA(4-) + diphosphate(3-)  (cytosol)
   Genes: GAP

102. phenylacetyl-CoA thioesterase
   H2O + phenylacetyl-CoA(4-) => coenzyme A(4-) + hydron + phenylacetate  (cytosol)
   Genes: GAP

103. acetyl-CoA:acetoacetyl-CoA transferase, EC 2.8.3.8, 2.8.3.9
   acetoacetate + acetyl-CoA(4-) => acetoacetyl-CoA(4-) + acetate  (cytosol)
   Genes: HACGFLCL_02474

104. Acetyl-CoA:hexanoate-CoA transferase, EC 2.8.3.8
   acetyl-CoA(4-) + hexanoate => acetate + hexanoyl-CoA(4-)  (cytosol)
   Genes: GAP

105. 2-dehydro-3-deoxy-6-phosphogalactonate aldolase, EC 4.1.2.21, 4.1.2.55
   6-phosphonato-2-dehydro-3-deoxy-D-galactate(3-) <=> glyceraldehyde 3-phosphate(2-) + pyruvate  (cytosol)
   Genes: GAP

106. Glyceraldehyde-3-phosphate phosphatase
   glyceraldehyde 3-phosphate(2-) + H2O => D-glyceraldehyde + phosphate  (cytosol)
   Genes: HACGFLCL_02441

107. 2-dehydro-3-deoxy-D-arabinonate Aldolase
   2-dehydro-3-deoxy-D-arabinonate <=> (Z)-1,2-ethenediol + pyruvate  (cytosol)
   Genes: GAP

108. Methylmalonyl-CoA mutase
   succinyl-CoA(5-) => (S)-methylmalonyl-CoA(5-)  (cytosol)
   Genes: HACGFLCL_00898

109. glucuronate isomerase (D-galacturonate), EC 5.3.1.12
   aldehydo-D-galacturonate <=> D-tagaturonate  (cytosol)
   Genes: HACGFLCL_00723

110. 2-hydroxy-6-ketonona-2,4-dienedioic acid hydrolase, EC 3.7.1.14
   H2O + 2-hydroxy-6-oxonona-2,4-dienedioate => hydron + 2-oxopent-4-enoate + succinate(2-)  (cytosol)
   Genes: HACGFLCL_04390

111. 2-oxopent-4-enoate hydratase, EC 4.2.1.80
   H2O + 2-oxopent-4-enoate => (S)-4-hydroxy-2-oxopentanoate  (cytosol)
   Genes: HACGFLCL_04389

112. 4-hydroxy-2-oxopentanoate aldolase, EC 4.1.2, 4.1.2.n4, 4.1.3.39
   (S)-4-hydroxy-2-oxopentanoate => acetaldehyde + pyruvate  (cytosol)
   Genes: HACGFLCL_04387

113. 2-hydroxy-6-ketononotrienedioate hydrolase, EC 3.7.1.14
   H2O + 2-hydroxy-6-oxonona-2,4,7-trienedioate => fumarate(2-) + hydron + 2-oxopent-4-enoate  (cytosol)
   Genes: HACGFLCL_04390

114. trehalose-6-phosphate hydrolase, EC 3.2.1.122, 3.2.1.93
   H2O + alpha,alpha-trehalose 6-phosphate(2-) => D-glucopyranose 6-phosphate(2-) + D-glucopyranose  (cytosol)
   Genes: HACGFLCL_04970

115. Fructoselysine phosphate deglycase
   fructoselysine 6-phosphate(1-) + H2O <=> D-glucopyranose 6-phosphate(2-) + L-lysinium(1+)  (cytosol)
   Genes: HACGFLCL_00460

116. trehalose-phosphatase, EC 3.1.3.12
   H2O + alpha,alpha-trehalose 6-phosphate(2-) => phosphate + alpha,alpha-trehalose  (cytosol)
   Genes: HACGFLCL_02262

117. alpha,alpha-trehalase, EC 3.2.1.28
   H2O + alpha,alpha-trehalose => 2 D-glucopyranose  (cytosol)
   Genes: HACGFLCL_00281

118. UDPglucose 4-epimerase, EC 5.1.3.2
   UDP-alpha-D-glucose(2-) <=> UDP-alpha-D-galactose(2-)  (cytosol)
   Genes: HACGFLCL_03990

119. hexokinase (D-mannose:ATP), EC 2.7.1.1, 2.7.1.7
   ATP(4-) + D-mannopyranose => ADP(3-) + hydron + alpha-D-mannose 6-phosphate(2-)  (cytosol)

120. phosphomannomutase, EC 5.4.2.8
   alpha-D-mannose 1-phosphate(2-) <=> alpha-D-mannose 6-phosphate(2-)  (cytosol)
   Genes: HACGFLCL_01953

121. mannose 6-phosphate phosphatase
   H2O + alpha-D-mannose 6-phosphate(2-) => D-mannopyranose + phosphate  (cytosol)
   Genes: HACGFLCL_03879 or HACGFLCL_02441 or HACGFLCL_00048 or HACGFLCL_05424

122. L-ribulokinase (L-ribulose), EC 2.7.1.16
   ATP(4-) + L-ribulose => ADP(3-) + hydron + L-ribulose 5-phosphate(2-)  (cytosol)
   Genes: HACGFLCL_04756

123. 2-dehydro-3-deoxygluconokinase, EC 2.7.1.178, 2.7.1.45
   2-dehydro-3-deoxy-D-gluconate + ATP(4-) => 2-dehydro-3-deoxy-6-phosphonato-D-gluconate(3-) + ADP(3-) + hydron  (cytosol)
   Genes: HACGFLCL_00274

124. fructose-1-phosphate kinase, EC 2.7.1.56
   ATP(4-) + beta-D-fructofuranose 1-phosphate(2-) => ADP(3-) + beta-D-fructofuranose 1,6-bisphosphate(4-) + hydron  (cytosol)
   Genes: HACGFLCL_01737

125. L-fuculokinase, EC 2.7.1.51
   ATP(4-) + L-fuculose => ADP(3-) + L-fuculose 1-phosphate(2-) + hydron  (cytosol)
   Genes: HACGFLCL_01030

126. N-acetyl-D-mannosamine kinase, EC 2.7.1.60
   N-acetyl-D-mannosamine + ATP(4-) => N-acetyl-D-mannopyranosamine 6-phosphate(2-) + ADP(3-) + hydron  (cytosol)
   Genes: HACGFLCL_00597

127. N-acetylmannosamine 6-phosphate epimerase, EC 5.1.3.9
   N-acetyl-D-mannopyranosamine 6-phosphate(2-) <=> N-acetyl-D-glucosamine 6-phosphate(2-)  (cytosol)
   Genes: HACGFLCL_00596

128. N-acetylglucosamine-6-phosphate deacetylase, EC 3.5.1.25
   N-acetyl-D-glucosamine 6-phosphate(2-) + H2O => acetate + alpha-D-glucosamine 6-phosphate(1-)  (cytosol)
   Genes: HACGFLCL_04076

129. glucosamine-6-phosphate deaminase, EC 3.5.99.6
   alpha-D-glucosamine 6-phosphate(1-) + H2O => beta-D-fructofuranose 6-phosphate(2-) + ammonium  (cytosol)
   Genes: HACGFLCL_04075

130. Fructoselysine Kinase
   ATP(4-) + fructosyllysine(1+) => ADP(3-) + fructoselysine 6-phosphate(1-) + hydron  (cytosol)
   Genes: HACGFLCL_00458

131. ribose 1-phosphokinase
   ATP(4-) + alpha-D-ribose 1-phosphate(2-) => ADP(3-) + hydron + alpha-D-ribose 1,5-bisphosphate(4-)  (cytosol)

132. ribose-1,5-bisphosphokinase, EC 2.7.4.23
   ATP(4-) + alpha-D-ribose 1,5-bisphosphate(4-) => ADP(3-) + 5-O-phosphonato-alpha-D-ribofuranosyl diphosphate(5-)  (cytosol)
   Genes: HACGFLCL_05116

133. rhamnulokinase, EC 2.7.1.5
   ATP(4-) + L-rhamnulose => ADP(3-) + hydron + L-rhamnulose 1-phosphate(2-)  (cytosol)
   Genes: HACGFLCL_05341

134. L-xylulokinase, EC 2.7.1.53
   ATP(4-) + L-xylulose => ADP(3-) + hydron + L-xylulose 5-phosphate(2-)  (cytosol)
   Genes: HACGFLCL_04756

135. 6-deoxy-6-sulfofructose kinase
   ATP(4-) + 6-deoxy-6-sulfo-D-fructofuranose(1-) => ADP(3-) + hydron + 6-deoxy-6-sulfo-D-fructofuranose 1-phosphate(3-)  (cytosol)
   Genes: HACGFLCL_05367

136. 6-deoxy-6-sulfofructose-1-phosphate aldolase
   6-deoxy-6-sulfo-D-fructofuranose 1-phosphate(3-) => glycerone phosphate(2-) + 3-sulfolactaldehyde(1-)  (cytosol)
   Genes: HACGFLCL_05369

137. ?-D-ribose 1-methylphosphonate 5-triphosphate synthase
   ATP(4-) + methylphosphonate(1-) => adenine + alpha-D-ribose 1-methylphosphonate 5-triphosphate(5-)  (cytosol)
   Genes: HACGFLCL_05114 and HACGFLCL_05110 and HACGFLCL_05111 and HACGFLCL_05109

138. RPnTP hydrolase
   H2O + alpha-D-ribose 1-methylphosphonate 5-triphosphate(5-) => hydron + diphosphate(3-) + alpha-D-ribose 1-methylphosphonate 5-phosphate(3-)  (cytosol)
   Genes: HACGFLCL_05115

139. carbon-phosphorous lyase
   alpha-D-ribose 1-methylphosphonate 5-phosphate(3-) => methane + 5-phosphonato-alpha-D-ribose cyclic-1,2-phosphate(3-)  (cytosol)
   Genes: HACGFLCL_05112

140. 5-phospho-?-D-ribosyl 1,2-cyclic phosphate phosphodiesterase
   H2O + 5-phosphonato-alpha-D-ribose cyclic-1,2-phosphate(3-) => hydron + alpha-D-ribose 1,5-bisphosphate(4-)  (cytosol)
   Genes: HACGFLCL_05118

141. 2-dehydro-3-deoxygalactonokinase, EC 2.7.1.178, 2.7.1.58
   2-dehydro-3-deoxy-D-galactonate + ATP(4-) => 6-phosphonato-2-dehydro-3-deoxy-D-galactate(3-) + ADP(3-) + hydron  (cytosol)
   Genes: GAP

142. Allose kinase, EC 2.7.1.55
   aldehydo-D-allose + ATP(4-) => ADP(3-) + D-allose 6-phosphate(2-) + hydron  (cytosol)
   Genes: GAP

143. Allose 6-phosphate isomerase, EC 5.3.1.6
   D-allose 6-phosphate(2-) <=> D-psicose 6-phosphate(2-)  (cytosol)
   Genes: GAP

144. arabinose-5-phosphate isomerase, EC 5.3.1.13
   D-ribulose 5-phosphate(2-) <=> aldehydo-D-arabinose 5-phosphate(2-)  (cytosol)
   Genes: HACGFLCL_00616 or HACGFLCL_01130

145. L-rhamnose isomerase, EC 5.3.1.14
   L-rhamnopyranose <=> L-rhamnulose  (cytosol)
   Genes: HACGFLCL_05342

146. L(+)-tartrate dehydratase, EC 4.2.1.32
   L-tartrate(2-) => H2O + oxaloacetate(2-)  (cytosol)
   Genes: HACGFLCL_00753 and HACGFLCL_00754

147. D-mannonate hydrolyase, EC 4.2.1.8
   D-mannonate => 2-dehydro-3-deoxy-D-gluconate + H2O  (cytosol)
   Genes: HACGFLCL_04905

148. altronate hydrolase, EC 4.2.1.7
   D-altronate => 2-dehydro-3-deoxy-D-gluconate + H2O  (cytosol)
   Genes: HACGFLCL_00724

149. b-galactosidase, EC 3.2.1.108, 3.2.1.23
   H2O + lactose => alpha-D-galactose + D-glucopyranose  (cytosol)
   Genes: HACGFLCL_04397

150. xylose isomerase, EC 5.3.1.5
   D-xylopyranose <=> D-xylulose  (cytosol)
   Genes: HACGFLCL_00227

151. Phosphoglycolate phosphatase, EC 3.1.3.18
   2-phosphonatoglycolate(3-) + H2O => glycolate + phosphate  (cytosol)
   Genes: HACGFLCL_00454

152. Glycolate oxidase
   glycolate + ubiquinone-8 => glyoxylate + ubiquinol-8  (cytosol)
   Genes: GAP

153. Glycolate oxidase
   glycolate + menaquinone-8 => glyoxylate + menaquinol-8  (cytosol)
   Genes: GAP

154. Glycolate oxidase
   2-demethylmenaquinone-8 + glycolate => 2-demethylmenaquinol-8 + glyoxylate  (cytosol)
   Genes: GAP

155. adenosine hydrolase, EC 3.2.2.1, 3.2.2.7, 3.2.2.8
   adenosine + H2O => adenine + D-ribofuranose  (cytosol)
   Genes: HACGFLCL_04791

156. L-arabinose isomerase, EC 5.3.1.4, 5.3.1.5
   aldehydo-L-arabinose <=> L-ribulose  (cytosol)
   Genes: HACGFLCL_04757

157. L-fucose isomerase, EC 5.3.1.3
   alpha-L-fucose <=> L-fuculose  (cytosol)
   Genes: HACGFLCL_01031

158. N-acetylmuramate 6-phosphate hydrolase, EC 4.2.1.126
   N-acetyl-beta-muramate 6-phosphate + H2O => N-acetyl-D-glucosamine 6-phosphate(2-) + (R)-lactate  (cytosol)
   Genes: HACGFLCL_01412

159. Cytidine hydrolase, EC 3.2.2.3, 3.2.2.8
   cytidine + H2O => cytosine + D-ribofuranose  (cytosol)
   Genes: HACGFLCL_01743 or HACGFLCL_04097 or HACGFLCL_04791

160. Taurine dioxygenase, EC 1.14.11.17
   2-oxoglutarate(2-) + dioxygen + taurine => ammonioacetaldehyde + CO2 + hydron + sulfite + succinate(2-)  (cytosol)
   Genes: HACGFLCL_04372

161. phosphopentomutase 2 (deoxyribose), EC 5.4.2.7
   2-deoxy-alpha-D-ribose 1-phosphate(2-) <=> 2-deoxy-D-ribofuranose 5-phosphate(2-)  (cytosol)
   Genes: HACGFLCL_04839

162. deoxyribose-phosphate aldolase, EC 4.1.2.4
   2-deoxy-D-ribofuranose 5-phosphate(2-) => acetaldehyde + glyceraldehyde 3-phosphate(2-)  (cytosol)
   Genes: HACGFLCL_04841

163. N-Acetylneuraminate lyase, EC 4.1.3.3
   N-acetyl-beta-neuraminate => N-acetyl-D-mannosamine + pyruvate  (cytosol)
   Genes: HACGFLCL_00594

164. glucarate dehydratase, EC 4.2.1.40
   D-glucarate(2-) => 5-dehydro-4-deoxy-D-glucarate(2-) + H2O  (cytosol)
   Genes: HACGFLCL_01046 or HACGFLCL_01047

165. 5-dehydro-4-deoxyglucarate aldolase, EC 4.1.2.20
   5-dehydro-4-deoxy-D-glucarate(2-) => 2-hydroxy-3-oxopropanoate + pyruvate  (cytosol)
   Genes: HACGFLCL_00693

166. hydroxypyruvate isomerase, EC 5.3.1.22
   3-hydroxypyruvate <=> 2-hydroxy-3-oxopropanoate  (cytosol)
   Genes: HACGFLCL_04224

167. Arbutin 6-phosphate glucohydrolase, EC 3.2.1.86
   arbutin 6-phosphate(2-) + H2O => D-glucopyranose 6-phosphate(2-) + hydroquinone  (cytosol)
   Genes: HACGFLCL_00911 or HACGFLCL_01122

168. Phytase (periplasm)
   6 H2O + myo-inositol hexakisphosphate(12-) => myo-inositol + 6 phosphate  (periplasm)
   Genes: HACGFLCL_03648

169. Lyxose isomerase, EC 5.3.1.-
   L-lyxopyranose => L-xylulose  (cytosol)
   Genes: HACGFLCL_05342

170. aldose-1-epimerase, EC 5.1.3.3
   beta-D-galactose => alpha-D-galactose  (periplasm)
   Genes: HACGFLCL_03993

171. UDPgalactose pyrophosphohydrolase, EC 3.6.1.45
   H2O + UDP-alpha-D-galactose(2-) => alpha-D-galactose 1-phosphate(2-) + 2 hydron + uridine 5'-monophosphate(2-)  (periplasm)
   Genes: HACGFLCL_04259

172. D-galactose 1-phosphatase, EC 3.1.3.94
   alpha-D-galactose 1-phosphate(2-) + H2O => alpha-D-galactose + phosphate  (periplasm)
   Genes: HACGFLCL_03627

173. UDP-N-acetyl-D-glucosamine pyrophosphohydrolase (periplasm), EC 3.6.1.45
   H2O + UDP-N-acetyl-alpha-D-glucosamine(2-) => N-acetyl-alpha-D-glucosamine 1-phosphate(2-) + 2 hydron + uridine 5'-monophosphate(2-)  (periplasm)
   Genes: HACGFLCL_04259

174. N-acetyl-D-glucosamine 1-phosphatase (periplasm), EC 3.1.3.10
   N-acetyl-alpha-D-glucosamine 1-phosphate(2-) + H2O => N-acetyl-D-glucosamine + phosphate  (periplasm)

175. UDP-N-acetyl-D-galactosamine pyrophosphohydrolase (periplasm), EC 3.6.1.45
   H2O + UDP-N-acetyl-alpha-D-galactosamine(2-) => N-acetyl-alpha-D-galactosamine 1-phosphate(2-) + 2 hydron + uridine 5'-monophosphate(2-)  (periplasm)
   Genes: HACGFLCL_04259

176. N-acetyl-D-galactosamine 1-phosphatase (periplasm), EC 3.1.3.10
   N-acetyl-alpha-D-galactosamine 1-phosphate(2-) + H2O => N-acetyl-alpha-D-galactosamine + phosphate  (periplasm)

177. UDP-D-glucuronate pyrophosphohydrolase (periplasm)
   H2O + UDP-alpha-D-glucuronate(3-) => 1-phosphonato-alpha-D-glucuronate(3-) + 2 hydron + uridine 5'-monophosphate(2-)  (periplasm)
   Genes: HACGFLCL_04259

178. Glucuronate 1-phosphate phosphatase (periplasm)
   1-phosphonato-alpha-D-glucuronate(3-) + H2O => D-glucopyranuronate + phosphate  (periplasm)

179. b-galactosidase, EC 3.2.1.108, 3.2.1.23
   H2O + lactose => alpha-D-galactose + D-glucopyranose  (periplasm)
   Genes: HACGFLCL_01780

180. L-fucose isomerase, EC 5.3.1.3
   D-arabinopyranose <=> D-ribulose  (cytosol)
   Genes: HACGFLCL_01031

181. ribose 5-phosphate phosphatase
   H2O + D-ribofuranose 5-phosphate(2-) => phosphate + D-ribofuranose  (periplasm)
   Genes: HACGFLCL_05158 or HACGFLCL_04360

182. Uridine hydrolase, EC 3.2.2.3
   H2O + uridine => D-ribofuranose + uracil  (cytosol)
   Genes: HACGFLCL_01743 or HACGFLCL_04097 or HACGFLCL_04791

183. galactarate dehydratase, EC 4.2.1.42
   galactarate(2-) => 5-dehydro-4-deoxy-D-glucarate(2-) + H2O  (cytosol)
   Genes: HACGFLCL_00691

184. glycerol 2-phosphate phosphatase (periplasmic), EC 3.1.3.19
   glycerol 2-phosphate(2-) + H2O => glycerol + phosphate  (periplasm)
   Genes: HACGFLCL_05158 or HACGFLCL_04360

185. UDPglucose pyrophosphohydrolase, EC 3.6.1.45, 3.6.1.8, 3.6.1.9
   H2O + UDP-alpha-D-glucose(2-) => D-glucopyranose 1-phosphate(2-) + 2 hydron + uridine 5'-monophosphate(2-)  (periplasm)
   Genes: HACGFLCL_04259

186. 2-deoxyglucose-6-phosphatase, EC 3.1.3.68
   2-deoxy-D-glucopyranose 6-phosphate(2-) + H2O => 2-deoxy-D-glucopyranose + phosphate  (cytosol)
   Genes: HACGFLCL_05424 or HACGFLCL_02441 or HACGFLCL_01617 or HACGFLCL_04293

187. 6-phospho-beta-glucosidase
   6-phosphonato-beta-D-glucosyl-(1->4)-D-glucose(2-) + H2O => D-glucopyranose 6-phosphate(2-) + D-glucopyranose  (cytosol)
   Genes: HACGFLCL_02434 or HACGFLCL_01122

188. D(-)-tartrate dehydratase, EC 4.2.1.81
   D-tartrate(2-) => H2O + oxaloacetate(2-)  (cytosol)
   Genes: HACGFLCL_05088

189. fructoselysine 3-epimerase
   psicosyllysine(1+) <=> fructosyllysine(1+)  (cytosol)
   Genes: HACGFLCL_00459

190. cyclic bis(3->5')diguanylate phosphodiesterase
   c-di-GMP(2-) + H2O => pGpG(3-) + hydron  (cytosol)
   Genes: HACGFLCL_01343 or HACGFLCL_02851 or HACGFLCL_00275 or HACGFLCL_03023 or HACGFLCL_04431

191. Phosphogluconate phosphatase
   6-phosphonatooxy-D-gluconate + H2O => D-gluconate + phosphate  (cytosol)
   Genes: HACGFLCL_00029 or HACGFLCL_01149

192. glycerol-2-phosphate phosphatase, EC 3.1.3.19
   glycerol 2-phosphate(2-) + H2O => glycerol + phosphate  (cytosol)
   Genes: HACGFLCL_01308

193. 2-hydroxyethyldisulfide reductase
   2,2'-dithiodiethanol + 2 glutathionate(1-) => glutathione disulfide(2-) + 2 mercaptoethanol  (cytosol)
   Genes: HACGFLCL_00820 or HACGFLCL_01608

194. phenylhydantoinase
   D-5-phenylhydantoin + H2O => N-carbamoyl-D-phenylglycine  (cytosol)
   Genes: HACGFLCL_00940

195. chito-oligosaccharide mono-deacetylase
   diacetylchitobiose-6'-phosphate(2-) + H2O => acetate + N'-monoacetylchitobiose-6'-phosphate(1-)  (cytosol)
   Genes: HACGFLCL_02435

196. monoacetylchitobiose-6-phosphate hydrolase
   H2O + N'-monoacetylchitobiose-6'-phosphate(1-) => N-acetyl-D-glucosamine 6-phosphate(2-) + 2-ammonio-2-deoxy-D-glucopyranose  (cytosol)
   Genes: HACGFLCL_02434

197. erythrose-4-phosphate phosphatase
   D-erythrose 4-phosphate(2-) + H2O => D-erythrose + phosphate  (cytosol)
   Genes: HACGFLCL_03879 or HACGFLCL_01617 or HACGFLCL_01149 or HACGFLCL_05424 or HACGFLCL_02441

198. Ribulose-5-Phosphate Phosphatase
   H2O + D-ribulose 5-phosphate(2-) => phosphate + D-ribulose  (cytosol)
   Genes: HACGFLCL_01617

199. 3-phosphohydroxypyruvate phosphatase
   3-phosphonatooxypyruvate(3-) + H2O => 3-hydroxypyruvate + phosphate  (cytosol)
   Genes: HACGFLCL_02352

200. L-rhamnonate dehydratase
   L-rhamnonate <=> H2O + 2-dehydro-3-deoxy-L-rhamnonate  (cytosol)
   Genes: HACGFLCL_01660

201. sulfoquinovosidase
   H2O + 3-(alpha-D-6-sulfoquinovosyl)-sn-glycerol(1-) => glycerol + 6-sulfo-alpha-D-quinovose(1-)  (cytosol)
   Genes: HACGFLCL_05373

202. sulfoquinovose isomerase
   6-sulfo-alpha-D-quinovose(1-) => 6-deoxy-6-sulfo-D-fructofuranose(1-)  (cytosol)
   Genes: HACGFLCL_05370

203. D-fructose 1-phosphate phosphatase
   beta-D-fructofuranose 1-phosphate(2-) + H2O => beta-D-fructofuranose + phosphate  (cytosol)
   Genes: HACGFLCL_01149 or HACGFLCL_01617 or HACGFLCL_03879 or HACGFLCL_00048

204. 2-O-alpha-mannosyl-6-phosphate-D-glycerate hydrolase, EC 3.2.1.170
   H2O + 2-O-(6-phospho-alpha-D-mannosyl)-D-glycerate => D-glycerate + alpha-D-mannose 6-phosphate(2-)  (cytosol)
   Genes: GAP

205. alpha,alpha-trehalase (periplasm), EC 3.2.1.28
   H2O + alpha,alpha-trehalose => 2 D-glucopyranose  (periplasm)
   Genes: GAP

206. galactonate dehydratase, EC 4.2.1.140, 4.2.1.6
   D-galactonate => 2-dehydro-3-deoxy-D-galactonate + H2O  (cytosol)
   Genes: GAP

207. D-xylonate dehydratase
   D-xylonate <=> 2-dehydro-3-deoxy-D-arabinonate + H2O  (cytosol)
   Genes: GAP

208. hydroxyphenylacetyl-CoA thioesterase
   3,4-dihydroxyphenylacetyl-CoA(4-) + H2O => (3,4-dihydroxyphenyl)acetate + coenzyme A(4-) + hydron  (cytosol)
   Genes: GAP